One subsystem of 2702.524 (emmamglass/bacterialvaginosis_interactions), a genome-scale metabolic model of Gardnerella vaginalis: 12 reactions and 14 genes.
The model file names no subsystems; reactions are grouped by the subsystem or pathway that their identifiers have in BiGG, VMH, KEGG or MetaCyc, so a group may be only a fragment of its pathway.
Identifiers like gvg:HMPREF0421_20594 are KEGG genes, often of other species, which seem to stand in for this genome's matching genes.

reaction | equation | compartment | EC | gene rule | PMID
Rxnbwi-19.X | ATP + NAD ⇌ NADP + ADP + H+ | cytosol | 2.7.1.23 | gvg:HMPREF0421_20594 | -
NAD diphosphatase | H2O + NAD → AMP + 2 H+ + Nicotinamide ribonucleotide | cytosol | 3.6.1.22, 3.6.1.9 | poc:NCTC13071_01717 | -
Nicotinamide-D-ribonucleotide amidohydrolase | Nicotinamide ribonucleotide + H2O ⇌ Nicotinate ribonucleotide + NH3 | cytosol | 3.5.1.42 | gvg:HMPREF0421_20869 | -
Nicotinate D-ribonucleotide phosphohydrolase | H2O + Nicotinate ribonucleotide → Nicotinate D-ribonucleoside + Phosphate | cytosol | 3.1.3.5 | bih:BIP78_1623 | -
Atp:Nicotinamide-Nucleotide Adenylyltransferase, Nucleus | ATP + Nicotinate ribonucleotide → PPi + Deamido-NAD | cytosol | 2.7.7.1, 2.7.7.18 | gvh:HMPREF9231_0707 or mul:MUL_3692 | -
Nad(+) Synthase (Glutamine-Hydrolysing) | Deamido-NAD + H2O + ATP + L-Glutamine → NAD + PPi + AMP + L-Glutamate + 2 H+ | cytosol | 6.3.5.1 | gvh:HMPREF9231_0920 | -
Deamino-NAD+ nucleotidohydrolase | H2O + Deamido-NAD ⇌ AMP + 2 H+ + Nicotinate ribonucleotide | cytosol | 3.6.1.22, 3.6.1.9 | poc:NCTC13071_01717 | -
Nicotinate Phosphoribosyltransferase | PPi + Nicotinate ribonucleotide ⇌ PRPP + Niacin | cytosol | 2.4.2.11 | gvh:HMPREF9231_0401 or aaxa:NCTC10138_01451 | -
Nicotinamidase | H2O + Nicotinamide ⇌ Niacin + NH3 | cytosol | 3.5.1.19, 3.5.1.4 | tep:TepRe1_1603 | -
Nicotinamide ribonucleotide phosphohydrolase | H2O + Nicotinamide ribonucleotide ⇌ Phosphate + N-Ribosylnicotinamide | cytosol | 3.1.3.5 | bih:BIP78_1623 | -
N-ribosylnicotinamide ribohydrolase | N-Ribosylnicotinamide + H2O → Nicotinamide + beta-D-Ribofuranose + H+ | cytosol | 3.2.2.-, 3.2.2.1 | tta:Theth_1215 or gvh:HMPREF9231_1032 or gvh:HMPREF9231_0670 or gvg:HMPREF0421_21146 | -
Atp:Nicotinamide-Nucleotide Adenylyltransferase, Nucleus | ATP + Nicotinamide ribonucleotide ⇌ NAD + PPi | cytosol | 2.7.7.1, 2.7.7.18 | gvh:HMPREF9231_0707 or mul:MUL_3692 | -

Subsystem: Nicotinate and nicotinamide metabolism